One subsystem of 1305849.3 (emmamglass/PATHGENN), a genome-scale metabolic model of Enterococcus faecium Aus0085: 7 reactions and 6 genes.
The model file names no subsystems; reactions are grouped by the subsystem or pathway that their identifiers have in BiGG, VMH, KEGG or MetaCyc, so a group may be only a fragment of its pathway.
Identifiers like efc:EFAU004_01244 are KEGG genes, often of other species, which seem to stand in for this genome's matching genes.

reaction | equation | compartment | EC | gene rule | PMID
Hydroxymethylpyrimidine Kinase (Phosphorylating) | Toxopyrimidine + ATP <=> ADP + H+ + 4-Amino-5-phosphomethyl-2-methylpyrimidine | cytosol | 2.7.1.49 | efc:EFAU004_01244 | -
Hydroxymethylpyrimidine Phosphokinase | 4-Amino-5-phosphomethyl-2-methylpyrimidine + ATP <=> 4-Amino-2-methyl-5-diphosphomethylpyrimidine + ADP | cytosol | 2.7.4.7 | efc:EFAU004_01244 | -
2-Methyl-4-Amino-5-Hydroxymethylpyrimidine-Diphosphate:4-Methyl-5-(2-Phosphoethyl)-Thiazole 2-Methyl-4-Aminopyridine-5-Methenyltransferase | 4-Methyl-5--2-phosphoethyl-thiazole + 4-Amino-2-methyl-5-diphosphomethylpyrimidine + H+ => PPi + Thiamine phosphate | cytosol | 2.5.1.3 | - | -
Rxnqt-4191.D | Thiamine phosphate + H2O => Phosphate + H+ + Thiamin | cytosol | 3.1.3.-, 3.1.3.100, 3.1.3.2 | efc:EFAU004_02617 or psuu:Psuf_007680 or pvs:A1sIA79_00880 | -
Thiamine Pyrophosphokinase | Thiamin + ATP <=> TPP + AMP + H+ | cytosol | 2.7.6.2 | efc:EFAU004_02615 | -
Thiamin Diphosphate Phosphohydrolase | H2O + TPP <=> Phosphate + H+ + Thiamine phosphate | cytosol | 3.6.1.15 | efc:EFAU004_02617 or psuu:Psuf_007680 or pvs:A1sIA79_00880 | -
1-Deoxy-D-Xylulose-5-Phosphate Synthase | Pyruvate + H+ + Glyceraldehyde3-phosphate => 1-deoxy-D-xylulose5-phosphate + CO2 | cytosol | 2.2.1.7 | efc:EFAU004_00860 | -

Genes: efc:EFAU004_02615, efc:EFAU004_02617, psuu:Psuf_007680, pvs:A1sIA79_00880, efc:EFAU004_01244, efc:EFAU004_00860

Subsystem: Thiamine metabolism